output_pathwaytools_sf301 (PaulineGHG/aucomana): pyruvate fermentation to acetate IV
Organism: an organism or community that the file does not name
3 reactions and 7 genes.

1. acetate kinase (ACETATEKIN-RXN)
   ATP + acetate ⇌ ADP + acetyl phosphate  (cytosol)
   Genes: SF2372

2. phosphotransacetylase (PHOSACETYLTRANS-RXN)
   phosphate + acetyl-CoA ⇌ acetyl phosphate + CoA  (cytosol)
   Genes: SF2373

3. probable formate acetyltransferase 3 (PYRUVFORMLY-RXN)
   formate + acetyl-CoA ⇌ pyruvate + CoA  (cytosol)
   Genes: (SF0898) or (SF2641) or (SF0773) or (SF3154) or (SF4028)

Genes: SF2372, SF2373, SF0898, SF2641, SF0773, SF3154, SF4028